One subsystem of KBase model GCF_000014825.1, a genome-scale metabolic model of Rhodopseudomonas palustris BisA53: 21 reactions and 23 genes.
The model file names no subsystems; reactions are grouped by the subsystem or pathway that their identifiers have in BiGG, VMH, KEGG or MetaCyc, so a group may be only a fragment of its pathway.

1. ATP:L-aspartate 4-phosphotransferase, EC 2.7.2.4
   ATP + L-Aspartate <=> ADP + 4-Phospho-L-aspartate  (cytosol)
   Genes: RPE_RS00795

2. L-Aspartate-4-semialdehyde:NADP+ oxidoreductase (phosphorylating), EC 1.2.1.11
   NADPH + H+ + 4-Phospho-L-aspartate => NADP + Phosphate + L-Aspartate4-semialdehyde  (cytosol)
   Genes: RPE_RS02425

3. L-Homoserine:NAD+ oxidoreductase, EC 1.1.1.3
   NAD + L-Homoserine <=> NADH + H+ + L-Aspartate4-semialdehyde  (cytosol)
   Genes: RPE_RS14760

4. L-Homoserine:NADP+ oxidoreductase, EC 1.1.1.3
   NADP + L-Homoserine <=> NADPH + H+ + L-Aspartate4-semialdehyde  (cytosol)
   Genes: RPE_RS14760

5. ATP:(R)-glycerate 3-phosphotransferase, EC 2.7.1.31
   ATP + Glycerate <=> ADP + H+ + 3-Phosphoglycerate  (cytosol)
   Genes: RPE_RS18620

6. 3-Phospho-D-glycerate:NAD+ 2-oxidoreductase, EC 1.1.1.95
   NAD + 3-Phosphoglycerate <=> NADH + H+ + 3-Phosphonooxypyruvate  (cytosol)
   Genes: RPE_RS00520 and RPE_RS18055 and RPE_RS08505 and RPE_RS20795

7. 3-Phosphoserine:2-oxoglutarate aminotransferase, EC 2.6.1.52
   2-Oxoglutarate + phosphoserine <=> L-Glutamate + 3-Phosphonooxypyruvate  (cytosol)
   Genes: RPE_RS20800

8. glycine:oxygen oxidoreductase (deaminating), EC 1.4.3.19, 1.4.3.2, 1.4.3.3
   H2O + O2 + Glycine => NH3 + H2O2 + Glyoxalate  (cytosol)
   Genes: RPE_RS10400

9. D-Glycerate:NADP+ 2-oxidoreductase, EC 1.1.1.79, 1.1.1.81
   NADP + Glycerate <=> NADPH + H+ + Hydroxypyruvate  (cytosol)
   Genes: RPE_RS01230

10. D-Glycerate:NAD+ 2-oxidoreductase, EC 1.1.1.26, 1.1.1.29, 1.1.1.81
   NAD + Glycerate <=> NADH + H+ + Hydroxypyruvate  (cytosol)
   Genes: RPE_RS01230

11. ATP:L-homoserine O-phosphotransferase, EC 2.7.1.39
   ATP + L-Homoserine <=> ADP + H+ + O-Phospho-L-homoserine  (cytosol)
   Genes: RPE_RS20635

12. O-phospho-L-homoserine phosphate-lyase (adding water;L-threonine-forming), EC 4.2.3.1, 4.2.99.2
   H2O + O-Phospho-L-homoserine => Phosphate + L-Threonine  (cytosol)
   Genes: RPE_RS23775

13. L-threonine ammonia-lyase (2-oxobutanoate-forming), EC 4.3.1.19
   L-Threonine => NH3 + 2-Oxobutyrate  (cytosol)

14. O-phospho-L-serine phosphohydrolase, EC 3.1.3.3
   H2O + phosphoserine => Phosphate + L-Serine  (cytosol)
   Genes: RPE_RS10960

15. 5,10-Methylenetetrahydrofolate:glycine hydroxymethyltransferase, EC 2.1.2.1
   H2O + Glycine + 5-10-Methylenetetrahydrofolate <=> L-Serine + Tetrahydrofolate  (cytosol)
   Genes: RPE_RS14110

16. L-serine hydro-lyase [adding 1-C-(indol-3-yl)glycerol 3-phosphate; L-tryptophan and glyceraldehyde-3-phosphate-forming], EC 4.2.1.20
   L-Serine + Indoleglycerol phosphate => H2O + L-Tryptophan + Glyceraldehyde3-phosphate  (cytosol)
   Genes: RPE_RS02280 and RPE_RS02285

17. S-aminomethyldihydrolipoylprotein:(6S)-tetrahydrofolate aminomethyltransferase (ammonia-forming), EC 2.1.2.10
   Tetrahydrofolate + S-Aminomethyldihydrolipoylprotein => NH3 + 5-10-Methylenetetrahydrofolate + Dihydrolipolprotein  (cytosol)
   Genes: RPE_RS08025 and RPE_RS08030

18. dihydrolipoylprotein:NAD+ oxidoreductase, EC 1.8.1.4
   NAD + Dihydrolipolprotein <=> NADH + H+ + Lipoylprotein  (cytosol)
   Genes: (RPE_RS08025 and RPE_RS08020) or RPE_RS08025

19. glycine:lipoylprotein oxidoreductase (decarboxylating and acceptor-aminomethylating), EC 1.4.4.2
   Glycine + H+ + Lipoylprotein => CO2 + S-Aminomethyldihydrolipoylprotein  (cytosol)
   Genes: RPE_RS08020

20. Succinyl-CoA:glycine C-succinyl-transferase(decarboxylating), EC 2.3.1.37
   Glycine + H+ + Succinyl-CoA => CoA + CO2 + 5-Aminolevulinate  (cytosol)
   Genes: RPE_RS06845 and RPE_RS23920

21. choline dehydrogenase, EC 1.1.1.1
   NAD + Choline <=> NADH + H+ + Betaine aldehyde  (cytosol)
   Genes: RPE_RS13065

Genes: RPE_RS08025, RPE_RS08020, RPE_RS00795, RPE_RS18620, RPE_RS14110, RPE_RS10400, RPE_RS14760, RPE_RS02425, RPE_RS01230, RPE_RS20635, RPE_RS10960, RPE_RS23775, RPE_RS06845, RPE_RS23920, RPE_RS00520, RPE_RS18055, RPE_RS08505, RPE_RS20795, RPE_RS08030, RPE_RS13065, RPE_RS02280, RPE_RS02285, RPE_RS20800

Subsystem: Glycine, serine and threonine metabolism